D-Alanine metabolism in Staphylococcus haemolyticus JCSC1435
Subsystem of 279808.8 (emmamglass/PATHGENN), a genome-scale metabolic model of Staphylococcus haemolyticus JCSC1435. It holds 4 reactions and 6 genes.
The model file names no subsystems; reactions are grouped by the subsystem or pathway that their identifiers have in BiGG, VMH, KEGG or MetaCyc, so a group may be only a fragment of its pathway.
The model names genes by KEGG entries, such as sha:SH0961. These are probably homologs, not this organism's own genes.

1. ALAR (rxn38030_c), EC 5.1.1.1
   L-Alanine <-> D-Alanine  (cytosol)
   Genes: sha:SH0961 or sha:SH1512

2. D-Alanine:poly(ribitol phosphate) ligase (AMP-forming) (rxn06227_c), EC 6.1.1.13
   D-Alanine + (Ribitol phosphate)n + ATP <-> O-D-Alanyl-poly(ribitol phosphate) + PPi + AMP + H+  (cytosol)
   Genes: sha:SH2019 or sha:SH2021

3. ALAALAr (rxn38070_c), EC 6.3.2.4
   ATP + 2 D-Alanine -> ADP + Phosphate + H+ + Ala-Ala  (cytosol)
   Genes: sha:SH0954

4. D-Alanine Aminotransferase (rxn27774_c), EC 2.6.1.21
   2-Oxoglutarate + D-Alanine <-> Pyruvate + D-Glutamate  (cytosol)
   Genes: sha:SH1172

Genes: sha:SH2019, sha:SH2021, sha:SH0961, sha:SH1512, sha:SH0954, sha:SH1172